Gut microbiome atlas model msp_0245: Alanine, aspartate and glutamate metabolism
Organism: Megasphaera massiliensis (metagenomic species pangenome msp_0245)
13 reactions.
The model file names no subsystems; reactions are grouped by the subsystem or pathway that their identifiers have in BiGG, VMH, KEGG or MetaCyc, so a group may be only a fragment of its pathway.

1. 2-Oxoglutaramate amidohydrolase, EC 3.5.1.3
   H2O + 2-Oxoglutaramate → NH3 + 2-Oxoglutarate  (cytosol)

2. L-Glutamate:NADP+ oxidoreductase (transaminating), EC 1.4.1.13
   NADPH + 2-Oxoglutarate + L-Glutamine + H+ → NADP + 2 L-Glutamate  (cytosol)

3. L-Glutamate:ammonia ligase (ADP-forming), EC 6.3.1.2
   ATP + NH3 + L-Glutamate → ADP + Phosphate + L-Glutamine + H+  (cytosol)

4. L-Glutamine amidohydrolase, EC 3.5.1.2, 3.5.1.38, 6.3.5.5
   H2O + L-Glutamine → NH3 + L-Glutamate  (cytosol)

5. L-Aspartate:2-oxoglutarate aminotransferase, EC 2.6.1.1
   2-Oxoglutarate + L-Aspartate ⇌ L-Glutamate + Oxaloacetate  (cytosol)

6. 4-Aminobutanoate:2-oxoglutarate aminotransferase, EC 2.6.1.19
   2-Oxoglutarate + GABA ⇌ L-Glutamate + 4-Oxobutanoate  (cytosol)

7. L-Glutamine:D-fructose-6-phosphate aminotransferase (hexose, EC 2.6.1.16
   L-Glutamine + D-fructose-6-phosphate → L-Glutamate + D-Glucosamine phosphate  (cytosol)

8. L-Glutamate:NADP+ oxidoreductase (deaminating), EC 1.4.1.3, 1.4.1.4
   NADPH + NH3 + 2-Oxoglutarate + H+ → H2O + NADP + L-Glutamate  (cytosol)

9. 2-Oxosuccinamate amidohydrolase, EC 3.5.1.3
   H2O + 2-Oxosuccinamate → NH3 + Oxaloacetate  (cytosol)

10. L-Asparagine amidohydrolase, EC 3.5.1.1, 3.5.1.38
   H2O + L-Asparagine → NH3 + L-Aspartate  (cytosol)

11. L-Aspartic acid:oxygen oxidoreductase (deaminating), EC 1.4.3.2, 1.4.3.16
   H2O + O2 + L-Aspartate → NH3 + H2O2 + Oxaloacetate  (cytosol)

12. L-Citrulline:L-aspartate ligase (AMP-forming), EC 6.3.4.5
   ATP + L-Aspartate + Citrulline ⇌ PPi + AMP + L-Argininosuccinate  (cytosol)

13. N-(L-Argininosuccinate) arginie-lyase, EC 4.3.2.1
   L-Argininosuccinate → L-Arginine + Fumarate  (cytosol)